Alanine, aspartate and glutamate metabolism in an organism or community that the file does not name
Subsystem of SRR9220414.asm1 (Gibbons-Lab/2021_microbiome_course_data), a genome-scale metabolic model of an organism or community that the file does not name. It holds 3 reactions and 2 genes.
The model file names no subsystems; reactions are grouped by the subsystem or pathway that their identifiers have in BiGG, VMH, KEGG or MetaCyc, so a group may be only a fragment of its pathway.

1. 3-Aminopropanoate 2-oxoglutarate aminotransferase
   2-Oxoglutarate + Beta-Alanine <=> L-Glutamate + Malonate semialdehyde  (cytosol)
   Genes: k141_70_27

2. MSADC
   H+ + Malonate semialdehyde <=> Acetaldehyde + CO2  (cytosol)

3. Aspartate 4-decarboxylase, EC 4.1.1.12
   L-Aspartate + H+ => L-Alanine + CO2  (cytosol)
   Genes: k141_23_20